# Folate transport and metabolism - Streptococcus pyogenes MGAS6180 (serotype M28)
KEGG pathway spb04981
Organism: Streptococcus pyogenes MGAS6180 (serotype M28) (Prokaryotes > Bacteria > Bacilli > Streptococcus)
Genes are placed on KEGG's reference pathway by orthology. The organism may not use every step.
Class: Organismal Systems > Digestive system

[Genes]
dyr (M28_Spy0669): dihydrofolate reductase [K00287; EC 1.5.1.3]
glyA (M28_Spy0841): serine hydroxymethyltransferase [K00600; EC 2.1.2.1]
thyA (M28_Spy0668): thymidylate synthase [K00560; EC 2.1.1.45]
